Model Exported from COBRA Toolbox (emilpaulitz/PCM): chlorophyll degradation
Organism: Arabidopsis thaliana
5 reactions and 3 genes.

1. R11228, EC 1.14.15.17
   H2O, water + Epoxypheophorbide a <=> Red chlorophyll catabolite  (chloroplast)
   Genes: none (spontaneous)
   KEGG R11228; MetaNetX MNXR151964

2. primary fluorescent chlorophyll catabolite:ferredoxin oxidoreductase, EC 1.3.7.12
   2 Oxidized ferredoxin + Primary fluorescent chlorophyll catabolite <=> 2 H+, proton + 2 Reduced ferredoxin + Red chlorophyll catabolite  (chloroplast)
   Genes: ACD2
   KEGG R09032; MetaNetX MNXR150484

3. pheophorbide-a,ferredoxin:oxygen oxidoreductase (biladiene-forming), EC 1.14.15.17
   O2, oxygen + 2 H+, proton + 2 Reduced ferredoxin + Pheophorbide a => 2 Oxidized ferredoxin + Red chlorophyll catabolite  (chloroplast)
   Genes: ACD1
   KEGG R08921; MetaNetX MNXR150447
   Note: Imported from aragem model, gpr from Uniprot

4. chlorophyllide magnesium-lyase (pheophorbide-forming), EC 4.99.1.10
   4 H+, proton + Chlorophyllide a <=> Magnesium_cation + Pheophorbide a  (chloroplast)
   Genes: AT4G11910
   KEGG R09033; MetaNetX MNXR198648

5. Transport of primary fluorescent chlorophyll catabolite to rest of the cell
   Primary fluorescent chlorophyll catabolite [chloroplast] => Primary fluorescent chlorophyll catabolite [cytosol]